Phenylpropanoid biosynthesis in Escherichia coli KTE130
Subsystem of AGORA2 Escherichia coli KTE130, a genome-scale metabolic model of Escherichia coli KTE130, version 2.01. It holds 4 reactions and 2 genes.

reaction | equation | compartment | EC | gene rule | PMID
Coniferyl aldehyde:NADP oxidoreductase | Coniferaldehyde + H2O + NADP+ <=> Ferulate + 2 H+ + NADPH | cytosol | - | A1YG_RS15270 or WP_001299679.1 | -
Coniferyl aldehyde:NAD oxidoreductase | Coniferaldehyde + H2O + NAD+ <=> Ferulate + 2 H+ + NADH | cytosol | - | WP_001299679.1 or A1YG_RS15270 | -
sinapoyl aldehyde:NADP oxidoreductase | H2O + NADP+ + Sinapaldehyde <=> 2 H+ + NADPH + Sinapate | cytosol | - | A1YG_RS15270 or WP_001299679.1 | -
sinapoyl aldehyde:NAD oxidoreductase | H2O + NAD+ + Sinapaldehyde <=> 2 H+ + NADH + Sinapate | cytosol | - | WP_001299679.1 or A1YG_RS15270 | -

Genes: A1YG_RS15270, WP_001299679.1